Glycerolipid metabolism in [Clostridium] methylpentosum DSM 5476
Subsystem of . (ModelSEED/MicrobiomeNotebooks), a genome-scale metabolic model of [Clostridium] methylpentosum DSM 5476. It holds 4 reactions and 5 genes.
The model file names no subsystems; reactions are grouped by the subsystem or pathway that their identifiers have in BiGG, VMH, KEGG or MetaCyc, so a group may be only a fragment of its pathway.

- NAD + Glycerol <=> NADH + H+ + Glycerone in the cytosol. glycerol:NAD+ 2-oxidoreductase (EC 1.1.1.6), encoded by PCLDCI_00400.
- Glycerol => H2O + 3-Hydroxypropanal in the cytosol. glycerol hydro-lyase (3-hydroxypropanal-forming) (EC 4.2.1.30), encoded by PCLDCI_11080.
- ATP + Glycerol => ADP + H+ + Glycerol-3-phosphate in the cytosol. ATP:glycerol 3-phosphotransferase (EC 2.7.1.30), encoded by PCLDCI_13725.
- NAD + Glycerol <=> NADH + H+ + D-Glyceraldehyde in the cytosol. Glycerol:NAD+ oxidoreductase (EC 1.1.1.-, 1.1.1.1, 1.1.1.21), encoded by PCLDCI_04345 or PCLDCI_10420.